Lactobacillus paucivorans strain DSM 22467 (Tjmoutinho/Lactobacillus): Glyoxylate and dicarboxylate metabolism
Organism: Levilactobacillus paucivorans
4 reactions and 3 genes.
The model file names no subsystems; reactions are grouped by the subsystem or pathway that their identifiers have in BiGG, VMH, KEGG or MetaCyc, so a group may be only a fragment of its pathway.

reaction | equation | compartment | EC | gene rule | PMID
rxn01280_c: (R)-Glycerate:NAD+ oxidoreductase | NAD + Glycerate <-> NADH + H+ + Tartronate semialdehyde | cytosol | 1.1.1.60 | 616990_._3_._peg_._2150 or 616990_._3_._peg_._2150 | -
rxn01281_c: (R)-Glycerate:NADP+ oxidoreductase | NADP + Glycerate <-> NADPH + H+ + Tartronate semialdehyde | cytosol | 1.1.1.60 | 616990_._3_._peg_._2150 or 616990_._3_._peg_._2150 | -
rxn01014_c: hydroxypyruvate carboxy-lyase (glycolaldehyde-forming) | H+ + Hydroxypyruvate <-> CO2 + Glycolaldehyde | cytosol | 4.1.1.40 | 616990_._3_._peg_._223 | -
rxn00979_c: glycolaldehyde:NAD+ oxidoreductase | H2O + NAD + Glycolaldehyde -> NADH + 2 H+ + Glycolate | cytosol | 1.2.1.21 | 616990_._3_._peg_._1681 | -

Genes: 616990_._3_._peg_._2150, 616990_._3_._peg_._1681, 616990_._3_._peg_._223